# Nitrogen cycle - Mesoterricola silvestris
KEGG pathway msil01310
Organism: Mesoterricola silvestris (Prokaryotes > Bacteria > Acidobacteriota > Mesoterricola)
Projected from a reference pathway through KEGG orthologs, so not all of it need apply to this organism.
Only part of this genome's gene assignments is listed here.
Class: Pathway map

## Dissimilatory nitrate reduction, nitrate => ammonia (module M00530, complete in this genome)
1) Nitrate => Nitrite. Nitrite + Acceptor + H2O <=> Nitrate + Reduced acceptor (R00798, EC 1.7.99.-). Catalysed by assimilatory nitrate reductase catalytic subunit: nasC (METEAL_22940); nitrate reductase (cytochrome): METEAL_14750. Alternatively: 2 Ferrocytochrome + Nitrate <=> 2 Ferricytochrome + Nitrite + H2O (R03071, EC 1.9.6.1). Catalysed by nitrate reductase (cytochrome): METEAL_14750.
2) Nitrite => Ammonia. Ammonia + 2 H2O + 6 Ferricytochrome c <=> Nitrite + 6 Ferrocytochrome c + 6 H+ (R05712, EC 1.7.2.2). Catalysed by nitrite reductase (cytochrome c-552): nrfA (METEAL_14740); cytochrome c nitrite reductase small subunit: nrfC (METEAL_14730).

## Further reactions
  Nitric oxide => Nitrous oxide. 2 Nitric oxide + 2 Ferrocytochrome c + 2 H+ <=> Nitrous oxide + 2 Ferricytochrome c + H2O (R00294, EC 1.7.2.5). Catalysed by nitric oxide reductase subunit B: METEAL_24560, METEAL_39710.

## Modules complete in this genome
  Dissimilatory nitrate reduction, nitrate => ammonia (M00530)
